Pantothenate and CoA biosynthesis - Pseudonocardia sp. DSM 110487
KEGG pathway psds00770
Organism: Pseudonocardia sp. DSM 110487 (Prokaryotes > Bacteria > Actinomycetota > Pseudonocardia)
The steps and any description are KEGG's general ones. This genome's genes are matched to them by orthology.
Only part of this genome's gene assignments is listed here.
Class: Metabolism > Metabolism of cofactors and vitamins

[Pantothenate biosynthesis, valine/L-aspartate => pantothenate (module M00119, complete in this genome)]
(1) L-Valine <=> 3-Methyl-2-oxobutanoic acid. L-Valine + 2-Oxoglutarate <=> 3-Methyl-2-oxobutanoic acid + L-Glutamate (R01214, EC 2.6.1.42). Catalysed by branched-chain amino acid aminotransferase: K1T35_11210, K1T35_29355.
(2) 3-Methyl-2-oxobutanoic acid => 2-Dehydropantoate. 5,10-Methylenetetrahydrofolate + 3-Methyl-2-oxobutanoic acid + H2O <=> Tetrahydrofolate + 2-Dehydropantoate (R01226, EC 2.1.2.11). Catalysed by 3-methyl-2-oxobutanoate hydroxymethyltransferase: K1T35_28410, panB (K1T35_33720).
(3) 2-Dehydropantoate <=> (R)-Pantoate. (R)-Pantoate + NADP+ <=> 2-Dehydropantoate + NADPH + H+ (R02472, EC 1.1.1.169). Catalysed by 2-dehydropantoate 2-reductase: K1T35_02085, K1T35_19675, K1T35_27805, K1T35_30025.
(4) New starting compound: L-Aspartate => beta-Alanine. L-Aspartate <=> beta-Alanine + CO2 (R00489, EC 4.1.1.11). Catalysed by aspartate 1-decarboxylase: K1T35_06565.
(5) (R)-Pantoate + beta-Alanine => Pantothenate. ATP + (R)-Pantoate + beta-Alanine <=> AMP + Diphosphate + Pantothenate (R02473, EC 6.3.2.1). Catalysed by pantoate--beta-alanine ligase: panC (K1T35_45645).

[Coenzyme A biosynthesis, pantothenate => CoA (module M00120, complete in this genome)]
(1) Pantothenate => D-4'-Phosphopantothenate. ATP + Pantothenate <=> ADP + D-4'-Phosphopantothenate (R03018, EC 2.7.1.33). Catalysed by type I pantothenate kinase: coaA (K1T35_24500); type III pantothenate kinase: K1T35_45640.
(2) D-4'-Phosphopantothenate => (R)-4'-Phosphopantothenoyl-L-cysteine. CTP + D-4'-Phosphopantothenate + L-Cysteine <=> CMP + Diphosphate + (R)-4'-Phosphopantothenoyl-L-cysteine (R04231, EC 6.3.2.5). Catalysed by phosphopantothenoylcysteine decarboxylase / phosphopantothenate---cysteine ligase: coaBC (K1T35_22730).
(3) (R)-4'-Phosphopantothenoyl-L-cysteine => Pantetheine 4'-phosphate. (R)-4'-Phosphopantothenoyl-L-cysteine <=> Pantetheine 4'-phosphate + CO2 (R03269, EC 4.1.1.36). Catalysed by phosphopantothenoylcysteine decarboxylase / phosphopantothenate---cysteine ligase: coaBC.
(4) Pantetheine 4'-phosphate <=> Dephospho-CoA. ATP + Pantetheine 4'-phosphate <=> Diphosphate + Dephospho-CoA (R03035, EC 2.7.7.3). Catalysed by pantetheine-phosphate adenylyltransferase: coaD (K1T35_04180), coaD (K1T35_09170).
(5) Dephospho-CoA => CoA. ATP + Dephospho-CoA <=> ADP + CoA (R00130, EC 2.7.1.24). Catalysed by dephospho-CoA kinase: coaE (K1T35_15945).

[Further reactions]
  3-Aminopropanal => beta-Alanine. 3-Aminopropanal + NAD+ + H2O <=> beta-Alanine + NADH + H+ (R00904, EC 1.2.1.3). Catalysed by aldehyde dehydrogenase (NAD+): K1T35_06420, K1T35_18665, K1T35_21495, K1T35_28455, K1T35_28860, K1T35_34905, K1T35_35380, K1T35_42310.
  Acyl-carrier protein => Pantetheine 4'-phosphate + Apo-[acyl-carrier protein]. Acyl-carrier protein + H2O <=> Pantetheine 4'-phosphate + Apo-[acyl-carrier protein] (R01623, EC 3.1.4.14). Catalysed by [acyl-carrier-protein] phosphodiesterase: K1T35_29030.
  Pyruvate => (S)-2-Acetolactate. (S)-2-Acetolactate + CO2 <=> 2 Pyruvate (R00226, EC 2.2.1.6). Catalysed by acetolactate synthase I/II/III large subunit: K1T35_00075, K1T35_01390, K1T35_22225, K1T35_24570, K1T35_40150; acetolactate synthase I/III small subunit: ilvN (K1T35_40145).
  (S)-2-Acetolactate => (R)-2,3-Dihydroxy-3-methylbutanoate. (R)-2,3-Dihydroxy-3-methylbutanoate + NADP+ <=> (S)-2-Acetolactate + NADPH + H+ (R04439, EC 1.1.1.86). Catalysed by ketol-acid reductoisomerase: ilvC (K1T35_40140).
  (R)-2,3-Dihydroxy-3-methylbutanoate => 3-Methyl-2-oxobutanoic acid. (R)-2,3-Dihydroxy-3-methylbutanoate <=> 3-Methyl-2-oxobutanoic acid + H2O (R04441, EC 4.2.1.9). Catalysed by dihydroxy-acid dehydratase: K1T35_18335, ilvD (K1T35_40185).
  5,6-Dihydrouracil => 3-Ureidopropionate. 5,6-Dihydrouracil + H2O <=> 3-Ureidopropionate (R02269, EC 3.5.2.2). Catalysed by dihydropyrimidinase: hydA (K1T35_36690), hydA (K1T35_41525).
  3-Ureidopropionate => beta-Alanine. 3-Ureidopropionate + H2O <=> beta-Alanine + CO2 + Ammonia (R00905, EC 3.5.1.6). Catalysed by beta-ureidopropionase: K1T35_41515; beta-ureidopropionase / N-carbamoyl-L-amino-acid hydrolase: K1T35_18975, K1T35_19845, K1T35_29960.
  Pantetheine => Pantetheine 4'-phosphate. ATP + Pantetheine <=> ADP + Pantetheine 4'-phosphate (R02971, EC 2.7.1.33). Catalysed by type I pantothenate kinase: coaA; type III pantothenate kinase: K1T35_45640.
  N-((R)-Pantothenoyl)-L-cysteine => (R)-4'-Phosphopantothenoyl-L-cysteine. ATP + N-((R)-Pantothenoyl)-L-cysteine <=> ADP + (R)-4'-Phosphopantothenoyl-L-cysteine (R04391, EC 2.7.1.33). Catalysed by type I pantothenate kinase: coaA; type III pantothenate kinase: K1T35_45640.

[Modules complete in this genome]
  Valine/isoleucine biosynthesis, pyruvate => valine / 2-oxobutanoate => isoleucine (M00019)
  Pantothenate biosynthesis, valine/L-aspartate => pantothenate (M00119)
  Coenzyme A biosynthesis, pantothenate => CoA (M00120)
